Pathway: Histidine metabolism - Desulfovibrio sp. 86
KEGG pathway delf00340
Organism: Desulfovibrio sp. 86 (Prokaryotes > Bacteria > Thermodesulfobacteriota > Desulfovibrio)
Derived from the reference map by orthology, which does not show that the pathway is active here.
Only part of this genome's gene assignments is listed here.
Class: Metabolism > Amino acid metabolism

[Histidine biosynthesis, PRPP => histidine (module M00026, partly present)]
1) 5-Phospho-alpha-D-ribose 1-diphosphate <=> 1-(5-Phospho-D-ribosyl)-ATP. 1-(5-Phospho-D-ribosyl)-ATP + Diphosphate <=> ATP + 5-Phospho-alpha-D-ribose 1-diphosphate (R01071, EC 2.4.2.17). Catalysed by ATP phosphoribosyltransferase: hisG (DESU86_2033).
2) 1-(5-Phospho-D-ribosyl)-ATP => Phosphoribosyl-AMP. Reaction R04035.
3) Phosphoribosyl-AMP => 5-(5-Phospho-D-ribosylaminoformimino)-1-(5-phosphoribosyl)-imidazole-4-carboxamide. Phosphoribosyl-AMP + H2O <=> 5-(5-Phospho-D-ribosylaminoformimino)-1-(5-phosphoribosyl)-imidazole-4-carboxamide (R04037, EC 3.5.4.19). Catalysed by phosphoribosyl-AMP cyclohydrolase: hisI (DESU86_2034).
4) 5-(5-Phospho-D-ribosylaminoformimino)-1-(5-phosphoribosyl)-imidazole-4-carboxamide => N-(5'-Phospho-D-1'-ribulosylformimino)-5-amino-1-(5''-phospho-D-ribosyl)-4-imidazolecarboxamide. Reaction R04640.
5) N-(5'-Phospho-D-1'-ribulosylformimino)-5-amino-1-(5''-phospho-D-ribosyl)-4-imidazolecarboxamide => D-erythro-1-(Imidazol-4-yl)glycerol 3-phosphate. N-(5'-Phospho-D-1'-ribulosylformimino)-5-amino-1-(5''-phospho-D-ribosyl)-4-imidazolecarboxamide + L-Glutamine <=> D-erythro-1-(Imidazol-4-yl)glycerol 3-phosphate + 1-(5'-Phosphoribosyl)-5-amino-4-imidazolecarboxamide + L-Glutamate (R04558, EC 4.3.2.10). Catalysed by imidazole glycerol-phosphate synthase subunit HisF: hisF (DESU86_1829); imidazole glycerol-phosphate synthase subunit HisH: hisH (DESU86_1828).
6) D-erythro-1-(Imidazol-4-yl)glycerol 3-phosphate => 3-(Imidazol-4-yl)-2-oxopropyl phosphate. Reaction R03457.
7) 3-(Imidazol-4-yl)-2-oxopropyl phosphate <=> L-Histidinol phosphate. L-Histidinol phosphate + 2-Oxoglutarate <=> 3-(Imidazol-4-yl)-2-oxopropyl phosphate + L-Glutamate (R03243, EC 2.6.1.9). Catalysed by histidinol-phosphate aminotransferase: hisC (DESU86_2500).
8) L-Histidinol phosphate => L-Histidinol. Reaction R03013.
9) L-Histidinol => L-Histidinal. L-Histidinol + NAD+ <=> L-Histidinal + NADH + H+ (R03012, EC 1.1.1.23). Catalysed by histidinol dehydrogenase: hisD (DESU86_0273).
10) L-Histidinal => L-Histidine. L-Histidinal + H2O + NAD+ <=> L-Histidine + NADH + H+ (R01163, EC 1.1.1.23). Catalysed by histidinol dehydrogenase: hisD.

[Further reactions]
Imidazole-4-acetaldehyde => Imidazole-4-acetate. Imidazole-4-acetaldehyde + NAD+ + H2O <=> Imidazole-4-acetate + NADH + H+ (R04065, EC 1.2.1.3). Catalysed by aldehyde dehydrogenase (NAD+): aldA (DESU86_1067).
